Cell wall biosynthesis in Corynebacterium argentoratense CNM 46305 c1
Subsystem of AGORA2 Corynebacterium argentoratense CNM 46305 c1, a genome-scale metabolic model of Corynebacterium argentoratense CNM 46305 c1, version 2.01. It holds 48 reactions and 14 genes.

reaction | equation | compartment | EC | gene rule | PMID
CDP-glycerol polyglycerophosphate glycerophosphotransferase | N-Acetyl-beta-D-mannosaminyl-1,4-N-acetyl-D- glucosaminyldiphosphoundecaprenol + 45 CDPglycerol <=> 45 CMP + 45 proton + Prenol-45n teichoic acid | cytosol | - | - | -
D-alanine-polyphosphoribitol ligase | 45 D-alanine + 45 ATP + Prenol-45n teichoic acid => 45 AMP + 45 Water + 45 Diphosphate + Prenol-45n teichoic acid-alanine substituted | cytosol | - | - | -
Teichoic acid D-alanine substituted export | Peptidoglycan polymer (n-1 subunits) + Prenol-45n teichoic acid-alanine substituted <=> glycerol teichoic acid (n=45), linked, D-ala substituted + Undecaprenyl phosphate | cytosol | - | - | -
UDP-N-acetylglucosamine:undecaprenylphosphate N-acetylglucosamine -1-phosphate transferase | UDP-N-acetyl-alpha-D-glucosamine(2-) + Undecaprenyl phosphate => UMP + Undecaprenyl diphospho N-acetyl-glucosamine | cytosol | 2.7.8.33 | VE31_RS00970 | -
Minor teichoic acid synthesis (n=30) | Water + 30 UDP-N-acetyl-D-galactosamine(2-) + 30 UDPglucose <=> minor teichoic acid (acetylgalactosamine glucose phosphate, n=30) + 30 UDP + 30 UMP | cytosol | - | - | -
phospho-N-acetylmuramoyl-pentapeptide-transferase (gamma-glutamate) | UDP-N-acetylmuramoyl-L-alanyl-gamma-D-glutamyl-L-lysyl-D-alanyl-D-alanine + Undecaprenyl phosphate => Undecaprenyl-diphospho-N-acetylmuramoyl-L-alanyl-gamma-D-glutamyl-L-lysyl-D-alanyl-D-alanine + UMP | cytosol | 2.7.8.13 | VE31_RS01205 | -
UDP-N-acetylglucosamine-N-acetylmuramyl-(pentapeptide)pyrophosphoryl-undecaprenol N-acetylglucosamine transferase | Undecaprenyl-diphospho-N-acetylmuramoyl-L-alanyl-gamma-D-glutamyl-L-lysyl-D-alanyl-D-alanine + UDP-N-acetyl-alpha-D-glucosamine(2-) => proton + Undecaprenyl-diphospho-N-acetylmuramoyl-(N-acetylglucosamine)-L-alanyl-gamma-D-glutamyl-L-lysyl-D-alanyl-D-alanine + UDP | cytosol | 2.4.1.227 | VE31_RS01190 | -
glutamine synthetase (uaaGgla) | ATP + Ammonium + Undecaprenyl-diphospho-N-acetylmuramoyl-(N-acetylglucosamine)-L-alanyl-gamma-D-glutamyl-L-lysyl-D-alanyl-D-alanine => ADP + proton + hydrogenphosphate + Undecaprenyl-diphospho-N-acetylmuramoyl-(N-acetylglucosamine)-L-alanyl-D-isoglutaminyl-L-lysyl-D-alanyl-D-alanine | cytosol | 6.3.1.2 | VE31_RS01460 or VE31_RS01430 | -
phospho-N-acetylmuramoyl-pentapeptide-transferase (meso-2,6-diaminopimelate) | Undecaprenyl phosphate + UDP-N-acetylmuramoyl-L-alanyl-D-glutamyl-meso-2,6-diaminopimeloyl-D-alanyl-D-alanine => Undecaprenyl-diphospho-N-acetylmuramoyl-L-alanyl-D-glutamyl-meso-2,6-diaminopimeloyl-D-alanyl-D-alanine + UMP | cytosol | 2.7.8.13 | VE31_RS01205 | -
UDP-N-acetylglucosamine-N-acetylmuramyl-(pentapeptide)pyrophosphoryl-undecaprenol N-acetylglucosamine transferase | UDP-N-acetyl-alpha-D-glucosamine(2-) + Undecaprenyl-diphospho-N-acetylmuramoyl-L-alanyl-D-glutamyl-meso-2,6-diaminopimeloyl-D-alanyl-D-alanine => proton + Undecaprenyl-diphospho-N-acetylmuramoyl-(N-acetylglucosamine)-L-ala-D-glu-meso-2,6-diaminopimeloyl-D-ala-D-ala + UDP | cytosol | 2.4.1.227 | VE31_RS01190 | -
glutamine synthetase (uaagmda) | ATP + Ammonium + Undecaprenyl-diphospho-N-acetylmuramoyl-(N-acetylglucosamine)-L-ala-D-glu-meso-2,6-diaminopimeloyl-D-ala-D-ala => ADP + proton + hydrogenphosphate + Undecaprenyl-diphospho-N-acetylmuramoyl-(N-acetylglucosamine)-L-alanyl-D-glutaminyl-meso-2,6-diaminopimeloyl-D-alanyl-D-alanine | cytosol | 6.3.1.2 | VE31_RS01460 or VE31_RS01430 | -
Peptidoglycan subunit synthesis | Peptidoglycan polymer (n-1 subunits) + proton + Undecaprenyl-diphospho-N-acetylmuramoyl-(N-acetylglucosamine)-L-ala-D-glu-meso-2,6-diaminopimeloyl-D-ala-D-ala => Peptidoglycan polymer (n subunits) + Carbon dioxide + Undecaprenyl diphosphate | cytosol | - | VE31_RS07985 or VE31_RS07460 | -
undecaprenyl-diphosphatase | Water + Undecaprenyl diphosphate => proton + hydrogenphosphate + Undecaprenyl phosphate | cytosol | 3.6.1.27 | VE31_RS03190 | -
Teichoic acid glucose substituted export | Peptidoglycan polymer (n-1 subunits) + Prenol-45n teichoic acid-glucose substituted <=> glycerol teichoic acid (n=45), linked, glucose substituted + Undecaprenyl phosphate | cytosol | - | - | -
Teichoic acid unsubstituted export | Peptidoglycan polymer (n-1 subunits) + Prenol-45n teichoic acid <=> glycerol teichoic acid (n=45), linked, unsubstituted + Undecaprenyl phosphate | cytosol | - | - | -
Polyglycerol-phosphate alpha-glucosyltransferase | Prenol-45n teichoic acid + 45 UDPglucose <=> 45 proton + Prenol-45n teichoic acid-glucose substituted + 45 UDP | cytosol | - | - | -
glucosamine-1-phosphate N-acetyltransferase | Acetyl-CoA + D-Glucosamine 1-phosphate => N-Acetyl-D-glucosamine 1-phosphate + Coenzyme A + proton | cytosol | 2.3.1.157 | VE31_RS05220 and VE31_RS05220 | -
glutamine synthetase (uaaAgld) | ATP + Ammonium + Undecaprenyl-diphospho-N-acetylmuramoyl-(N-acetylglucosamine)-L-alanyl-D-glutamyl-L-lysyl-D-alanyl-D-alanine => ADP + proton + hydrogenphosphate + Undecaprenyl-diphospho-N-acetylmuramoyl-(N-acetylglucosamine)-L-alanyl-D-glutaminyl-L-lysyl-D-alanyl-D-alanine | cytosol | 6.3.1.2 | VE31_RS01430 or VE31_RS01460 | -
isoheptadecanoyl-UDP-glucosyltransferase (monoglucosyl) | 1,2-Diisoheptadecanoyl-sn-glycerol + UDPglucose <=> proton + Monoglucosyl-1,2 diisoheptadecanoylglycerol + UDP | cytosol | - | - | -
isoheptadecanoyl-UDP-glucosyltransferase (diglucosyl) | Monoglucosyl-1,2 diisoheptadecanoylglycerol + UDPglucose <=> Diglucosyl-1,2 diisoheptadecanoylglycerol + proton + UDP | cytosol | - | - | -
isoheptadecanoyl-lipoteichoic acid synthesis (n=24), linked, unsubstituted | 24 CDPglycerol + Diglucosyl-1,2 diisoheptadecanoylglycerol <=> 24 CMP + 24 proton + Isoheptadecanoyllipoteichoic acid (n=24), linked, unsubstituted | cytosol | 2.7.8.12 | - | -
Isoheptadecanoyl-lipoteichoic acid synthesis n=24 linked glucose substituted | Isoheptadecanoyllipoteichoic acid (n=24), linked, unsubstituted + 24 UDPglucose <=> 24 proton + Isoheptadecanoyllipoteichoic acid (n=24), linked, glucose substituted + 24 UDP | cytosol | - | - | -
Isoheptadecanoyl-lipoteichoic acid synthesis n=24 unlinked D-alanine substituted | 24 D-alanine + 24 ATP + Isoheptadecanoyllipoteichoic acid (n=24), linked, unsubstituted => 24 AMP + 24 Water + Isoheptadecanoyllipoteichoic acid (n=24), linked, D-alanine substituted + 24 Diphosphate | cytosol | - | - | -
isoheptadecanoyl-lipoteichoic acid synthesis (n=24), linked, N-acetylglucosamine substituted | Isoheptadecanoyllipoteichoic acid (n=24), linked, unsubstituted + 24 UDP-N-acetyl-alpha-D-glucosamine(2-) <=> 24 proton + Isoheptadecanoyllipoteichoic acid (n=24), linked, N-acetyl-D-glucosamine + 24 UDP | cytosol | 2.7.8.- | VE31_RS00970 | -
phosphoglucosamine mutase | D-Glucosamine 1-phosphate <=> D-Glucosamine 6-phosphate | cytosol | 5.4.2.10 | VE31_RS00095 | -
Stearoyl-UDP-glucosyltransferase monoglucosyl | 1,2-Diacyl-sn-glycerol (dioctadecanoyl, n-C18:0) + UDPglucose => proton + Monoglucosyl-1,2 distearoylglycerol + UDP | cytosol | - | - | -
Stearoyl-UDP-glucosyltransferase diglucosyl | Monoglucosyl-1,2 distearoylglycerol + UDPglucose => Diglucosyl-1,2 distearoylglycerol + proton + UDP | cytosol | - | - | -
stearoyl-lipoteichoic acid synthesis (n=24), linked, unsubstituted | 24 CDPglycerol + Diglucosyl-1,2 distearoylglycerol <=> 24 CMP + 24 proton + Stearoyllipoteichoic acid (n=24), linked, unsubstituted | cytosol | 2.7.8.12 | - | -
Stearoyl-lipoteichoic acsd synthesis n=24 linked glucose substituted | Stearoyllipoteichoic acid (n=24), linked, unsubstituted + 24 UDPglucose <=> 24 proton + Stearoyllipoteichoic acid (n=24), linked, glucose substituted + 24 UDP | cytosol | - | - | -
Stearoyl-lipoteichoic acid synthesis n=24 unlinked D-alanine substituted | 24 D-alanine + 24 ATP + Stearoyllipoteichoic acid (n=24), linked, unsubstituted => 24 AMP + 24 Water + 24 Diphosphate + Stearoyllipoteichoic acid (n=24), linked, D-alanine substituted | cytosol | - | - | -
stearoyl-lipoteichoic acid synthesis (n=24), linked, N-acetylglucosamine substituted | Stearoyllipoteichoic acid (n=24), linked, unsubstituted + 24 UDP-N-acetyl-alpha-D-glucosamine(2-) <=> 24 proton + Stearoyllipoteichoic acid (n=24), linked, N-acetyl-D-glucosamine + 24 UDP | cytosol | 2.7.8.- | VE31_RS00970 | -
DTDP-4-Dehydrorhamnose 3, 5-Epimerase | dTDP-4-dehydro-6-deoxy-alpha-D-glucose(2-) => dTDP-4-dehydro-6-deoxy-L-mannose(2-) | cytosol | 5.1.3.13 | VE31_RS01780 | -
anteisoheptadecanoyl-lipoteichoic acid synthesis (n=24), linked, unsubstituted | 24 CDPglycerol + Diglucosyl-1,2 dianteisoheptadecanoylglycerol <=> Anteisoheptadecanoyllipoteichoic acid (n=24), linked, unsubstituted + 24 CMP + 24 proton | cytosol | 2.7.8.12 | - | -
Anteisoheptadecanoyl-lipoteichoic acid synthesis n=24 linked glucose substituted | Anteisoheptadecanoyllipoteichoic acid (n=24), linked, unsubstituted + 24 UDPglucose <=> Anteisoheptadecanoyllipoteichoic acid (n=24), linked, glucose substituted + 24 proton + 24 UDP | cytosol | - | - | -
Anteisoheptadecanoyl-lipoteichoic acid synthesis n=24 unlinked D-alanine substituted | Anteisoheptadecanoyllipoteichoic acid (n=24), linked, unsubstituted + 24 D-alanine + 24 ATP => Anteisoheptadecanoyllipoteichoic acid (n=24), linked, D-alanine substituted + 24 AMP + 24 Water + 24 Diphosphate | cytosol | - | - | -
anteisoheptadecanoyl-lipoteichoic acid synthesis (n=24), linked, N-acetylglucosamine substituted | Anteisoheptadecanoyllipoteichoic acid (n=24), linked, unsubstituted + 24 UDP-N-acetyl-alpha-D-glucosamine(2-) <=> Anteisoheptadecanoyllipoteichoic acid (n=24), linked, N-acetyl-D-glucosamine + 24 proton + 24 UDP | cytosol | 2.7.8.- | VE31_RS00970 | -
myristoyl-lipoteichoic acid synthesis (n=24), linked, N-acetylglucosamine substituted | Myristoyllipoteichoic acid (n=24), linked, unsubstituted + 24 UDP-N-acetyl-alpha-D-glucosamine(2-) <=> 24 proton + Myristoyllipoteichoic acid (n=24), linked, N-acetyl-D-glucosamine + 24 UDP | cytosol | 2.7.8.- | VE31_RS00970 | -
palmitoyl-lipoteichoic acid synthesis (n=24), linked, N-acetylglucosamine substituted | Palmitoyllipoteichoic acid (n=24), linked, unsubstituted + 24 UDP-N-acetyl-alpha-D-glucosamine(2-) <=> 24 proton + Palmitoyllipoteichoic acid (n=24), linked, N-acetyl-D-glucosamine + 24 UDP | cytosol | 2.7.8.- | VE31_RS00970 | -
anteisopentadecanoyl-lipoteichoic acid synthesis (n=24), linked, N-acetylglucosamine substituted | Anteisopentadecanoyllipoteichoic acid (n=24), linked, unsubstituted + 24 UDP-N-acetyl-alpha-D-glucosamine(2-) <=> Anteisopentadecanoyllipoteichoic acid (n=24), linked, N-acetyl-D-glucosamine + 24 proton + 24 UDP | cytosol | 2.7.8.- | VE31_RS00970 | -
isotetradecanoyl-lipoteichoic acid synthesis (n=24), linked, N-acetylglucosamine substituted | Isotetradecanoyllipoteichoic acid (n=24), linked, unsubstituted + 24 UDP-N-acetyl-alpha-D-glucosamine(2-) <=> 24 proton + Isotetradecanoyllipoteichoic acid (n=24), linked, N-acetyl-D-glucosamine + 24 UDP | cytosol | 2.7.8.- | VE31_RS00970 | -
isopentadecanoyl-lipoteichoic acid synthesis (n=24), linked, N-acetylglucosamine substituted | Isopentadecanoyllipoteichoic acid (n=24), linked, unsubstituted + 24 UDP-N-acetyl-alpha-D-glucosamine(2-) <=> 24 proton + Isopentadecanoyllipoteichoic acid (n=24), linked, N-acetyl-D-glucosamine + 24 UDP | cytosol | 2.7.8.- | VE31_RS00970 | -
isohexadecanoyl-lipoteichoic acid synthesis (n=24), linked, N-acetylglucosamine substituted | Isohexadecanoyllipoteichoic acid (n=24), linked, unsubstituted + 24 UDP-N-acetyl-alpha-D-glucosamine(2-) <=> 24 proton + Isohexadecanoyllipoteichoic acid (n=24), linked, N-acetyl-D-glucosamine + 24 UDP | cytosol | 2.7.8.- | VE31_RS00970 | -
UDP-N-acetylenolpyruvoylglucosamine reductase | proton + Nicotinamide adenine dinucleotide phosphate - reduced + UDP-N-acetyl-3-O-(1-carboxyvinyl)-D-glucosamine => Nicotinamide adenine dinucleotide phosphate + UDP-N-acetylmuramate | cytosol | 1.1.1.158 | VE31_RS01900 | -
UDP-N-acetylmuramoyl-L-alanine synthetase | L-alanine + ATP + UDP-N-acetylmuramate => ADP + proton + hydrogenphosphate + UDP-N-acetylmuramoyl-L-alanine | cytosol | 6.3.2.8 | VE31_RS01185 | -
UDP-N-acetylmuramoyl-L-alanyl-D-glutamate synthetase | ATP + D-Glutamate + UDP-N-acetylmuramoyl-L-alanine => ADP + proton + hydrogenphosphate + UDP-N-acetylmuramoyl-L-alanyl-D-glutamate | cytosol | 6.3.2.9 | - | -
UDP-N-acetylmuramoyl-L-alanyl-D-glutamyl-meso-2,6-diaminopimelate synthetase | meso-2,6-Diaminoheptanedioate + ATP + UDP-N-acetylmuramoyl-L-alanyl-D-glutamate => ADP + proton + hydrogenphosphate + UDP-N-acetylmuramoyl-L-alanyl-D-gamma-glutamyl-meso-2,6-diaminopimelate | cytosol | 6.3.2.13 | VE31_RS01215 | -
UDP-N-acetylmuramoyl-L-alanyl-D-glutamyl-meso-2,6-diaminopimeloyl-D-alanyl-D-alanine synthetase | D-Alanyl-D-alanine + ATP + UDP-N-acetylmuramoyl-L-alanyl-D-gamma-glutamyl-meso-2,6-diaminopimelate => ADP + proton + hydrogenphosphate + UDP-N-acetylmuramoyl-L-alanyl-D-glutamyl-meso-2,6-diaminopimeloyl-D-alanyl-D-alanine | cytosol | 6.3.2.15 | - | -
Undecaprenyl diphosphate synthase | Farnesyl diphosphate + 8 Isopentenyl diphosphate => 8 Diphosphate + Undecaprenyl diphosphate | cytosol | 2.5.1.31 | - | -

Genes: VE31_RS00970, VE31_RS05220, VE31_RS01430, VE31_RS01460, VE31_RS01205, VE31_RS07985, VE31_RS07460, VE31_RS00095, VE31_RS01780, VE31_RS01215, VE31_RS01190, VE31_RS01185, VE31_RS01900, VE31_RS03190